Drug metabolism - other enzymes in [Clostridium] sp. 28 12 & CAG:356 (metagenomic species pangenome msp_0757)
Subsystem of Gut microbiome atlas model msp_0757, a genome-scale metabolic model of [Clostridium] sp. 28 12 & CAG:356 (metagenomic species pangenome msp_0757). It holds 5 reactions.
The model file names no subsystems; reactions are grouped by the subsystem or pathway that their identifiers have in BiGG, VMH, KEGG or MetaCyc, so a group may be only a fragment of its pathway.

reaction | equation | compartment | EC | gene rule | PMID
rxn11759: 5-fluorouridine monophosphate:diphosphate | PRPP + 5-FU → PPi + 5-Fluorouridine monophosphate | cytosol | 2.4.2.10 | - | -
rxn11760: ATP:5-fluorouridine 5'-phosphotransferase | ATP + 5-Fluorouridine ⇌ ADP + 5-Fluorouridine monophosphate | cytosol | 2.7.1.48 | - | -
rxn11768: 6-thioinosine 5'-monophosphate:NAD+ oxidoreductase | H2O + NAD + 6-Thioinosine 5'-monophosphate ⇌ NADH + H+ + 6-Thioxanthine 5'-monophosphate | cytosol | 1.1.1.205 | - | -
rxn11772: 6-thioxanthine 5'-monophosphate:L-glutamine amido-ligase | PPi + AMP + L-Glutamate + H+ + 6-Thioguanosine monophosphate → H2O + ATP + L-Glutamine + 6-Thioxanthine 5'-monophosphate | cytosol | 6.3.5.2 | - | -
rxn11788: SN38 glucuronide glucuronosohydrolase | H2O + SN-38G → Glucuronate + SN-38 | cytosol | 3.2.1.31 | - | -